One subsystem of bin34_IDBA_re-assembly_contigs.fa_assembly.RAST.mdl (vicru93/Community-scale-metabolic-modelling-in-AD), a genome-scale metabolic model of an organism or community that the file does not name: 5 reactions and 10 genes.
The model file names no subsystems; reactions are grouped by the subsystem or pathway that their identifiers have in BiGG, VMH, KEGG or MetaCyc, so a group may be only a fragment of its pathway.

1. 6-Carboxyhyxanoate:CoA ligase (AMP-forming), EC 6.2.1.14
   ATP + CoA + Pimelate => PPi + AMP + H+ + Pimeloyl-CoA  (cytosol)
   Genes: bin34_IDBA_re-assembly_contigs.fa_assembly.RAST.CDS.801 and bin34_IDBA_re-assembly_contigs.fa_assembly.RAST.CDS.801_mRNA

2. 6-Carboxyhexanoyl-CoA:L-alanine C-carboxyhexanoyltransferase (decarboxylating), EC 2.3.1.47
   L-Alanine + H+ + Pimeloyl-CoA => CoA + CO2 + 8-Amino-7-oxononanoate  (cytosol)
   Genes: bin34_IDBA_re-assembly_contigs.fa_assembly.RAST.CDS.802 and bin34_IDBA_re-assembly_contigs.fa_assembly.RAST.CDS.802_mRNA

3. S-Adenosyl-L-methionine:8-amino-7-oxononanoate aminotransferase, EC 2.6.1.62
   S-Adenosyl-L-methionine + 8-Amino-7-oxononanoate <=> 7-8-Diaminononanoate + S-Adenosyl-4-methylthio-2-oxobutanoate  (cytosol)
   Genes: bin34_IDBA_re-assembly_contigs.fa_assembly.RAST.CDS.1037_mRNA and bin34_IDBA_re-assembly_contigs.fa_assembly.RAST.CDS.1940_mRNA and bin34_IDBA_re-assembly_contigs.fa_assembly.RAST.CDS.1037 and bin34_IDBA_re-assembly_contigs.fa_assembly.RAST.CDS.1940

4. 7,8-Diaminononanoate:carbon-dioxide cyclo-ligase, EC 6.3.3.3
   ATP + CO2 + 7-8-Diaminononanoate => ADP + Phosphate + 3 H+ + Dethiobiotin  (cytosol)
   Genes: bin34_IDBA_re-assembly_contigs.fa_assembly.RAST.CDS.1036_mRNA and bin34_IDBA_re-assembly_contigs.fa_assembly.RAST.CDS.1036

5. RXN-11484, EC 2.3.1.47
   L-Alanine + H+ + 7-Hydroxy-7-oxoheptanoyl-[acyl-carrier protein] => CO2 + 8-Amino-7-oxononanoate + ACP  (cytosol)
   Genes: bin34_IDBA_re-assembly_contigs.fa_assembly.RAST.CDS.802 and bin34_IDBA_re-assembly_contigs.fa_assembly.RAST.CDS.802_mRNA

Genes: bin34_IDBA_re-assembly_contigs.fa_assembly.RAST.CDS.1037_mRNA, bin34_IDBA_re-assembly_contigs.fa_assembly.RAST.CDS.1940_mRNA, bin34_IDBA_re-assembly_contigs.fa_assembly.RAST.CDS.1037, bin34_IDBA_re-assembly_contigs.fa_assembly.RAST.CDS.1940, bin34_IDBA_re-assembly_contigs.fa_assembly.RAST.CDS.801, bin34_IDBA_re-assembly_contigs.fa_assembly.RAST.CDS.801_mRNA, bin34_IDBA_re-assembly_contigs.fa_assembly.RAST.CDS.1036_mRNA, bin34_IDBA_re-assembly_contigs.fa_assembly.RAST.CDS.1036, bin34_IDBA_re-assembly_contigs.fa_assembly.RAST.CDS.802, bin34_IDBA_re-assembly_contigs.fa_assembly.RAST.CDS.802_mRNA

Subsystem: Biotin metabolism